trehalose degradation V in an organism or community that the file does not name
Subsystem of metaCycRxns (SysBioChalmers/RAVEN), a genome-scale metabolic model of an organism or community that the file does not name. It holds 3 reactions.

reaction | equation | compartment | EC | gene rule | PMID
alpha,alpha-trehalose:phosphate alpha-D-glucosyltransferase | Phosphate + TRHL <-> ALPHA-D-GLUCOSE + Glucose-1-phosphate | several | 2.4.1.231 | - | -
alpha-D-Glucose 1-phosphate 1,6-phosphomutase | Glucose-1-phosphate <-> D-glucose-6-phosphate | several | 5.4.2.2 | - | -
ATP:D-glucose 6-phosphotransferase | ATP + D-Glucose -> ADP + D-glucose-6-phosphate + H+ | several | 2.7.1.1, 2.7.1.2 | - | -